One subsystem of 17428 (SBRG/Pseudomonas_putida_GEMs), a genome-scale metabolic model of an organism or community that the file does not name: 4 reactions and 5 genes.
The model file names no subsystems; reactions are grouped by the subsystem or pathway that their identifiers have in BiGG, VMH, KEGG or MetaCyc, so a group may be only a fragment of its pathway.

1. gnnuc, EC 3.2.2.1, 3.2.2.8
   Guanosine + H2O → Guanine + D-Ribose  (cytosol)
   Genes: Nuh

2. DGTP:pyruvate 2-O-phosphotransferase, cytosol, EC 2.7.1.40
   DGDP + H+ + Phosphoenolpyruvate → DGTP + Pyruvate  (cytosol)
   Genes: PP_1362 or PP_4301

3. Phosphoribosylaminoimidazolesuccinocarboxamide synthase,, EC 6.3.2.6
   5-amino-1-(5-phospho-D-ribosyl)imidazole-4-carboxylate + L-Aspartate + ATP → (S)-2-[5-Amino-1-(5-phospho-D-ribosyl)imidazole-4-carboxamido]succinate + ADP + H+ + Phosphate  (cytosol)
   Genes: PP_1240

4. Ureidoglycine aminohydrolase, EC 3.5.3.9
   H2O + H+ + Ureidoglycine → Ammonium + (-)-Ureidoglycolate  (mitochondrion)
   Genes: 12633_03048

Subsystem: Purine metabolism